Transport in Cutibacterium avidum 44067
Subsystem of 1170318.3 (emmamglass/ProbioticsAndWomensHealth), a genome-scale metabolic model of Cutibacterium avidum 44067. It holds 43 reactions.
The model file names no subsystems; reactions are grouped by the subsystem or pathway that their identifiers have in BiGG, VMH, KEGG or MetaCyc, so a group may be only a fragment of its pathway.

reaction | equation | compartment | EC | gene rule | PMID
Trans-Rxnbwi-115362.Ce.Maizeexp.Val_Val | L-Valine [extracellular] <=> L-Valine [cytosol] | several | - | - | -
TRANS-RXN-227.cm | Citrulline [extracellular] <=> Citrulline [cytosol] | several | - | - | -
L-proline transport via diffusion (extracellular to periplasm) | L-Proline [extracellular] <=> L-Proline [cytosol] | several | - | - | -
calcium (Ca+2) transport via diffusion (extracellular to periplasm) | Ca2+ [extracellular] <=> Ca2+ [cytosol] | several | - | - | -
Cotransport of L-leucine and H+ | 2 H+ [extracellular] + 2 L-Leucine [extracellular] <=> 2 H+ [cytosol] + 2 L-Leucine [cytosol] | several | - | - | -
Cotransport of L-methionine and H+ | 2 L-Methionine [extracellular] + 2 H+ [extracellular] <=> 2 L-Methionine [cytosol] + 2 H+ [cytosol] | several | - | - | -
Mannose-6-phosphate transport via phosphate antiport (periplasm) | 2 Phosphate [extracellular] + D-mannose-6-phosphate [extracellular] <=> 2 Phosphate [cytosol] + D-mannose-6-phosphate [cytosol] | several | - | - | -
MAN6P transport in/out via proton symport | D-mannose-6-phosphate [extracellular] + H+ [extracellular] <=> H+ [cytosol] + D-mannose-6-phosphate [cytosol] | several | - | - | -
Light_rxn_1 | 2 NADPH [cytosol] + O2 [cytosol] + 14 H+ [cytosol] => 2 H2O [extracellular] + 2 NADP [cytosol] + 12 H+ [extracellular] | several | - | - | -
Oxaloacetate Decarboxylase (na pump) | Oxaloacetate [extracellular] + H+ [extracellular] + 2 Na+ [extracellular] <=> CO2 [cytosol] + Pyruvate [cytosol] + 2 Na+ [cytosol] | several | - | - | -
Trans-Rxnavi-26458.Ce.Brachyexp.Deoxycytidine_Deoxycytidine | Deoxycytidine [extracellular] <=> Deoxycytidine [cytosol] | several | - | - | -
L-tyrosine transport via diffusion (extracellular to periplasm) | L-Tyrosine [extracellular] <=> L-Tyrosine [cytosol] | several | - | - | -
Nicotinamide Transport | Nicotinamide [extracellular] <=> Nicotinamide [cytosol] | several | - | - | -
Riboflavin permease | Riboflavin [extracellular] <=> Riboflavin [cytosol] | several | - | - | -
Chloride/Proton Antiport | 2 Cl- [extracellular] + H+ [extracellular] <=> H+ [cytosol] + 2 Cl- [cytosol] | several | - | - | -
Vitamin B6 Transport (Plasma Membrane) | Pyridoxol [extracellular] <=> Pyridoxol [cytosol] | several | - | - | -
manganese transport in via permease (no H+) | Mn2+ [extracellular] <=> Mn2+ [cytosol] | several | - | - | -
Trans-Rxnbwi-115362.Ce.Maizeexp.Asn_Asn | L-Asparagine [extracellular] <=> L-Asparagine [cytosol] | several | - | - | -
Thiamine transport via diffusion (extracellular to periplasm) | Thiamin [extracellular] <=> Thiamin [cytosol] | several | - | - | -
Mg2+-Importing Atpase | H2O [extracellular] + ATP [cytosol] + Mg [extracellular] => ADP [cytosol] + Phosphate [cytosol] + H+ [cytosol] + Mg [cytosol] | several | 3.6.3.2, 7.2.2.m | - | -
cobalt (Co+2) transport via diffusion (extracellular to periplasm) | Co2+ [extracellular] <=> Co2+ [cytosol] | several | - | - | -
Nitrite Transport In Via Proton Symport, Reversible | Nitrite [extracellular] + H+ [extracellular] <=> H+ [cytosol] + Nitrite [cytosol] | several | - | - | -
TRANS-RXN0-240.cp | BIOT [extracellular] <=> BIOT [cytosol] | several | - | - | -
Nonpolar-Amino-Acid-Transporting Atpase | L-Proline [extracellular] + H2O [extracellular] + ATP [cytosol] => ADP [cytosol] + Phosphate [cytosol] + H+ [cytosol] + L-Proline [cytosol] | several | 3.6.3.22 | - | -
Cotransport of L-phenylalanine and H+ | 2 L-Phenylalanine [extracellular] + 2 H+ [extracellular] <=> 2 L-Phenylalanine [cytosol] + 2 H+ [cytosol] | several | - | - | -
tryptophan uptake | L-Tryptophan [extracellular] <=> L-Tryptophan [cytosol] | several | - | - | -
D-fructose transport via diffusion (extracellular to periplasm) | D-Fructose [extracellular] <=> D-Fructose [cytosol] | several | - | - | -
Folate Transport (Plasma Membrane) | Folate [extracellular] <=> Folate [cytosol] | several | - | - | -
Nitrite Reductase | 3 methymenaquinol 7 [extracellular] + H+ [extracellular] + Nitrite [extracellular] <=> 3 methylmenaquinone 7 [cytosol] + 2 H2O [cytosol] + NH3 [cytosol] | several | 1.7.2.2 | - | -
Tetrathionate Reductase | Tetrathionate [extracellular] + methymenaquinol 7 [extracellular] <=> 2 H2S2O3 [cytosol] + methylmenaquinone 7 [cytosol] | several | - | - | -
adenosine transport via diffusion (extracellular to periplasm) | Adenosine [extracellular] <=> Adenosine [cytosol] | several | - | - | -
JM_Cre_733 | Oxaloacetate [extracellular] + H+ [extracellular] + Citrate [extracellular] <=> Oxaloacetate [cytosol] + H+ [cytosol] + Citrate [cytosol] | several | - | - | -
Cotransport of L-histidine and H+ | 2 H+ [extracellular] + 2 L-Histidine [extracellular] <=> 2 H+ [cytosol] + 2 L-Histidine [cytosol] | several | - | - | -
Cotransport of L-cysteine and H+ | 2 H+ [extracellular] + 2 L-Cysteine [extracellular] <=> 2 H+ [cytosol] + 2 L-Cysteine [cytosol] | several | - | - | -
Trans-Rxnbwi-115637.Ce.Maizeexp.Ile_Ile | H+ [extracellular] + L-Isoleucine [extracellular] <=> H+ [cytosol] + L-Isoleucine [cytosol] | several | - | - | -
D-Glucose Transport Via Pep:Pyr Pts | D-Glucose [extracellular] + Phosphoenolpyruvate [cytosol] => Pyruvate [cytosol] + D-glucose-6-phosphate [cytosol] | several | - | - | -
Cotransport of L-serine and H+ | 2 L-Serine [extracellular] + 2 H+ [extracellular] <=> 2 L-Serine [cytosol] + 2 H+ [cytosol] | several | - | - | -
Cotransport of L-glycine and H+ | 2 Glycine [extracellular] + 2 H+ [extracellular] <=> 2 Glycine [cytosol] + 2 H+ [cytosol] | several | - | - | -
sodium independent glutamine/arginine exchange | L-Arginine [extracellular] + L-Glutamine [extracellular] <=> L-Arginine [cytosol] + L-Glutamine [cytosol] | several | - | - | -
L-Lysine Transport Out Via Proton Antiport Reversible | L-Lysine [extracellular] + H+ [extracellular] <=> L-Lysine [cytosol] + H+ [cytosol] | several | - | - | -
Cotransport of L-alanine and H+ | 2 L-Alanine [extracellular] + 2 H+ [extracellular] <=> 2 L-Alanine [cytosol] + 2 H+ [cytosol] | several | - | - | -
L-threonine  via sodium symport (periplasm) | L-Threonine [extracellular] + Na+ [extracellular] <=> L-Threonine [cytosol] + Na+ [cytosol] | several | - | - | -
aspartate-glutamate peroxisomal shuttle | L-Glutamate [extracellular] + L-Aspartate [extracellular] <=> L-Glutamate [cytosol] + L-Aspartate [cytosol] | several | - | - | -